SRR9220141.asm1 (Gibbons-Lab/2021_microbiome_course_data): Citric Acid Cycle
Organism: an organism or community that the file does not name
9 reactions and 9 genes.
The model file names no subsystems; reactions are grouped by the subsystem or pathway that their identifiers have in BiGG, VMH, KEGG or MetaCyc, so a group may be only a fragment of its pathway.

reaction | equation | compartment | EC | gene rule | PMID
CITL: Citrate lyase | Citrate => Acetate + Oxaloacetate | cytosol | 4.1.3.6 | (k141_50_28 and k141_50_29) or (k141_50_28 and k141_50_29 and k141_50_30) | -
MDH: Malate dehydrogenase | L-Malate + Nicotinamide adenine dinucleotide <=> H+ + Nicotinamide adenine dinucleotide - reduced + Oxaloacetate | cytosol | 1.1.1.299, 1.1.1.37 | k141_174_24 | -
FRD | Flavin adenine dinucleotide reduced + Fumarate => Flavin adenine dinucleotide oxidized + Succinate | cytosol | 1.3.5.1 | k141_129_16 | -
FRD2: Fumarate reductase | Fumarate + Menaquinol 8 => Menaquinone 8 + Succinate | cytosol | - | k141_129_16 | -
FRD3: Fumarate reductase | 2-Demethylmenaquinol 8 + Fumarate => 2-Demethylmenaquinone 8 + Succinate | cytosol | 1.3.99.1 | k141_129_16 | -
ICDHyr: Isocitrate dehydrogenase (NADP) | Isocitrate + Nicotinamide adenine dinucleotide phosphate <=> 2-Oxoglutarate + CO2 + Nicotinamide adenine dinucleotide phosphate - reduced | cytosol | 1.1.1.42 | - | -
AKGDH: 2-Oxogluterate dehydrogenase | 2-Oxoglutarate + Coenzyme A + Nicotinamide adenine dinucleotide => CO2 + Nicotinamide adenine dinucleotide - reduced + Succinyl-CoA | cytosol | 1.2.1.52, 1.2.4.2, 1.8.1.4, 2.3.1.61 | k141_166_53 or k141_166_54 or (k141_166_53 and k141_166_54) or (k141_166_53 and k141_42_16) | -
OXGDC: 2 oxoglutarate decarboxylase | 2-Oxoglutarate + H+ => CO2 + Succinic semialdehyde | cytosol | 4.1.1.71 | k141_21_9 | -
SUCD1: Succinate dehydrogenase | Flavin adenine dinucleotide reduced + Fumarate => Flavin adenine dinucleotide oxidized + Succinate | cytosol | 1.3.5.1 | k141_129_16 | -